indole glucosinolate activation (herbivore attack) in an organism or community that the file does not name
Subsystem of Generated from BioCyc Pathway/Genome Database (bernardnguyen/RetSynth), a genome-scale metabolic model of an organism or community that the file does not name. It holds 6 reactions.

- indolylmethylisothiocyanate + L-ascorbate → ascorbigen + thiocyanate in the CCO-CYTOSOL. RXN-12207, no gene assigned.
- indolylmethylisothiocyanate + H2O → H+ + indole-3-carbinol + thiocyanate in the CCO-CYTOSOL. RXNQT-4352, no gene assigned.
- indole-3-carbinol + L-cysteine → indol-3-ylmethyl-cysteine + H2O in the CCO-CYTOSOL. RXNQT-4357, no gene assigned.
- indole-3-carbinol + glutathione → indol-3-ylmethyl-glutathione + H2O in the CCO-CYTOSOL. RXNQT-4356, no gene assigned.
- indole-3-carbinol + an oxidized electron acceptor → indole-3-carboxaldehyde + a reduced electron acceptor in the CCO-CYTOSOL. RXNQT-4355 (EC 1.1.-.-), no gene assigned.
- H+ + indole-3-carbinol + L-ascorbate → ascorbigen + H2O in the CCO-CYTOSOL. RXNQT-4358, no gene assigned.